Path2Models BMID000000140752: Histidine metabolism
Organism: Streptococcus infantarius (strain CJ18)
10 reactions and 12 genes.
The model assigns no subsystems; reactions are grouped by the KEGG pathway of their KEGG reaction, so a group may be only a fragment of its pathway. Arrows are two-way because the pipeline did not curate directions.

1. 1-(5-phospho-D-ribosyl)-ATP:diphosphate phospho-alpha-D-ribosyl-transferase (MNXR55088_i), EC 2.4.2.17
   ATP + 5-phosphoribosyl diphosphate <-> diphosphate(3-) + 1-(5-phospho-D-ribosyl)-ATP  (intracellular)
   Genes: Sinf_1279 or Sinf_1280

2. Phosphoribosyl-ATP pyrophosphohydrolase (MNXR4426_i), EC 3.6.1.31
   H(+) + diphosphate(3-) + 1-(5-phosphoribosyl)-5'-AMP <-> 1-(5-phospho-D-ribosyl)-ATP + H2O  (intracellular)
   Genes: Sinf_1271

3. 5-Amino-2-oxopentanoate:2-oxoglutarate aminotransferase (MNXR31722_i), EC 2.6.1.9
   3-(imidazol-4-yl)-2-oxopropyl phosphate(2-) + L-glutamate <-> L-histidinol phosphate(1-) + 2-oxoglutarate  (intracellular)
   Genes: Sinf_0661 or Sinf_1281

4. L-Histidinol-phosphate phosphohydrolase (MNXR2969_i), EC 3.1.3.15
   L-histidinol(1+) + phosphate <-> L-histidinol phosphate(1-) + H2O  (intracellular)
   Genes: Sinf_0631

5. D-erythro-1-(Imidazol-4-yl)glycerol 3-phosphate hydro-lyase (MNXR3090_i), EC 4.2.1.19
   3-(imidazol-4-yl)-2-oxopropyl phosphate(2-) + H2O <-> D-erythro-1-(imidazol-4-yl)glycerol 3-phosphate(2-)  (intracellular)
   Genes: Sinf_1276

6. R04558 (MNXR31741_i), EC 2.4.2.-, 4.1.3.-
   H(+) + D-erythro-1-(imidazol-4-yl)glycerol 3-phosphate(2-) + 5-amino-1-(5-phospho-D-ribosyl)imidazole-4-carboxamide(2-) + L-glutamate <-> 5-[(5-phospho-1-deoxy-D-ribulos-1-ylimino)methylamino]-1-(5-phospho-D-ribosyl)imidazole-4-carboxamide + L-glutamine zwitterion  (intracellular)
   Genes: Sinf_1273 or Sinf_1275

7. N-(5'-Phospho-D-ribosylformimino)-5-amino-1- (5''-phospho-D-ribosyl)-4-imidazolecarboxamide ketol-isomerase (MNXR4439_i), EC 5.3.1.16
   1-(5-phospho-D-ribosyl)-5-[(5-phospho-D-ribosylamino)methylideneamino]imidazole-4-carboxamide(4-) <-> 5-[(5-phospho-1-deoxy-D-ribulos-1-ylimino)methylamino]-1-(5-phospho-D-ribosyl)imidazole-4-carboxamide  (intracellular)
   Genes: Sinf_1274

8. 1-(5-phospho-D-ribosyl)-AMP 1,6-hydrolase (MNXR4424_i), EC 3.5.4.19
   1-(5-phospho-D-ribosyl)-5-[(5-phospho-D-ribosylamino)methylideneamino]imidazole-4-carboxamide(4-) <-> 1-(5-phosphoribosyl)-5'-AMP + H2O  (intracellular)
   Genes: Sinf_1272

9. L-histidinal:NAD+ oxidoreductase (MNXR59227_i), EC 1.1.1.23
   H2O + L-histidinal + NAD(+) <-> 2 H(+) + NADH(2-) + L-histidine zwitterion  (intracellular)
   Genes: Sinf_1278

10. L-Histidinol:NAD+ oxidoreductase (MNXR58251_i), EC 1.1.1.23
   H(+) + NADH(2-) + L-histidinal <-> L-histidinol(1+) + NAD(+)  (intracellular)
   Genes: Sinf_1278

Genes: Sinf_1279, Sinf_1280, Sinf_1278, Sinf_0631, Sinf_0661, Sinf_1281, Sinf_1276, Sinf_1274, Sinf_1272, Sinf_1271, Sinf_1273, Sinf_1275